A KEGG organism pathway
Organism: Pseudarthrobacter defluvii (Prokaryotes > Bacteria > Actinomycetota > Pseudarthrobacter)
The steps and any description are KEGG's general ones. This genome's genes are matched to them by orthology.
Only part of this genome's gene assignments is listed here.

Reaction sequence 1 (genes listed for only part of it):
Step 1: Palmitoyl-CoA => trans-Hexadec-2-enoyl-CoA. Palmitoyl-CoA + FAD <=> trans-Hexadec-2-enoyl-CoA + FADH2 (R01279, EC 1.3.3.6). Catalysed by acyl-CoA oxidase: JCQ34_09420.
Step 2: trans-Hexadec-2-enoyl-CoA <=> (S)-3-Hydroxyhexadecanoyl-CoA. (S)-3-Hydroxyhexadecanoyl-CoA <=> trans-Hexadec-2-enoyl-CoA + H2O (R04738, EC 4.2.1.17). Catalysed by enoyl-CoA hydratase: JCQ34_02365.
Step 3: (S)-3-Hydroxyhexadecanoyl-CoA <=> 3-Oxopalmitoyl-CoA. Reaction R04737.
Step 4: 3-Oxopalmitoyl-CoA <=> Tetradecanoyl-CoA + Acetyl-CoA. Tetradecanoyl-CoA + Acetyl-CoA <=> CoA + 3-Oxopalmitoyl-CoA (R03991, EC 2.3.1.16). Catalysed by acetyl-CoA acyltransferase: JCQ34_07975.
Step 5: Tetradecanoyl-CoA => trans-Tetradec-2-enoyl-CoA. Tetradecanoyl-CoA + FAD <=> trans-Tetradec-2-enoyl-CoA + FADH2 (R03990, EC 1.3.3.6). Catalysed by acyl-CoA oxidase: JCQ34_09420.
Step 6: trans-Tetradec-2-enoyl-CoA <=> (S)-3-Hydroxytetradecanoyl-CoA. (S)-3-Hydroxytetradecanoyl-CoA <=> trans-Tetradec-2-enoyl-CoA + H2O (R04740, EC 4.2.1.17). Catalysed by enoyl-CoA hydratase: JCQ34_02365.
Step 7: (S)-3-Hydroxytetradecanoyl-CoA <=> 3-Oxotetradecanoyl-CoA. Reaction R04739.
Step 8: 3-Oxotetradecanoyl-CoA <=> Lauroyl-CoA + Acetyl-CoA. Lauroyl-CoA + Acetyl-CoA <=> CoA + 3-Oxotetradecanoyl-CoA (R03858, EC 2.3.1.16). Catalysed by acetyl-CoA acyltransferase: JCQ34_07975.
Step 9: Lauroyl-CoA => 2-trans-Dodecenoyl-CoA. Lauroyl-CoA + FAD <=> 2-trans-Dodecenoyl-CoA + FADH2 (R03857, EC 1.3.3.6). Catalysed by acyl-CoA oxidase: JCQ34_09420.
Step 10: 2-trans-Dodecenoyl-CoA <=> (S)-3-Hydroxydodecanoyl-CoA. (S)-3-Hydroxydodecanoyl-CoA <=> 2-trans-Dodecenoyl-CoA + H2O (R04170, EC 4.2.1.17). Catalysed by enoyl-CoA hydratase: JCQ34_02365.
Step 11: (S)-3-Hydroxydodecanoyl-CoA <=> 3-Oxododecanoyl-CoA. Reaction R04741.
Step 12: 3-Oxododecanoyl-CoA <=> Decanoyl-CoA + Acetyl-CoA. Decanoyl-CoA + Acetyl-CoA <=> CoA + 3-Oxododecanoyl-CoA (R04742, EC 2.3.1.16). Catalysed by acetyl-CoA acyltransferase: JCQ34_07975.
Step 13: Decanoyl-CoA => trans-Dec-2-enoyl-CoA. Decanoyl-CoA + FAD <=> trans-Dec-2-enoyl-CoA + FADH2 (R04754, EC 1.3.3.6). Catalysed by acyl-CoA oxidase: JCQ34_09420.
Step 14: trans-Dec-2-enoyl-CoA <=> (S)-Hydroxydecanoyl-CoA. (S)-Hydroxydecanoyl-CoA <=> trans-Dec-2-enoyl-CoA + H2O (R04744, EC 4.2.1.17). Catalysed by enoyl-CoA hydratase: JCQ34_02365.
Step 15: (S)-Hydroxydecanoyl-CoA <=> 3-Oxodecanoyl-CoA. Reaction R04743.
Step 16: 3-Oxodecanoyl-CoA <=> Octanoyl-CoA + Acetyl-CoA. Octanoyl-CoA + Acetyl-CoA <=> CoA + 3-Oxodecanoyl-CoA (R03778, EC 2.3.1.16). Catalysed by acetyl-CoA acyltransferase: JCQ34_07975.
Step 17: Octanoyl-CoA => trans-Oct-2-enoyl-CoA. Octanoyl-CoA + FAD <=> trans-Oct-2-enoyl-CoA + FADH2 (R03777, EC 1.3.3.6). Catalysed by acyl-CoA oxidase: JCQ34_09420.
Step 18: trans-Oct-2-enoyl-CoA <=> (S)-3-Hydroxyoctanoyl-CoA. (S)-3-Hydroxyoctanoyl-CoA <=> trans-Oct-2-enoyl-CoA + H2O (R04746, EC 4.2.1.17). Catalysed by enoyl-CoA hydratase: JCQ34_02365.
Step 19: (S)-3-Hydroxyoctanoyl-CoA <=> 3-Oxooctanoyl-CoA. Reaction R04745.
Step 20: 3-Oxooctanoyl-CoA <=> Hexanoyl-CoA + Acetyl-CoA. Hexanoyl-CoA + Acetyl-CoA <=> CoA + 3-Oxooctanoyl-CoA (R04747, EC 2.3.1.16). Catalysed by acetyl-CoA acyltransferase: JCQ34_07975.
Step 21: Hexanoyl-CoA => trans-Hex-2-enoyl-CoA. Hexanoyl-CoA + FAD <=> trans-Hex-2-enoyl-CoA + FADH2 (R04751, EC 1.3.3.6). Catalysed by acyl-CoA oxidase: JCQ34_09420.
Step 22: trans-Hex-2-enoyl-CoA <=> (S)-Hydroxyhexanoyl-CoA. (S)-Hydroxyhexanoyl-CoA <=> trans-Hex-2-enoyl-CoA + H2O (R04749, EC 4.2.1.17). Catalysed by enoyl-CoA hydratase: JCQ34_02365.
Step 23: (S)-Hydroxyhexanoyl-CoA <=> 3-Oxohexanoyl-CoA. Reaction R04748.
Step 24: 3-Oxohexanoyl-CoA <=> Butanoyl-CoA + Acetyl-CoA. Acetyl-CoA + Butanoyl-CoA <=> CoA + 3-Oxohexanoyl-CoA (R01177, EC 2.3.1.16, 2.3.1.9). Catalysed by acetyl-CoA C-acetyltransferase: JCQ34_01675, JCQ34_02405, JCQ34_09250, JCQ34_09430, JCQ34_13615; acetyl-CoA acyltransferase: JCQ34_07975.
Step 25: Butanoyl-CoA <=> Crotonoyl-CoA. Butanoyl-CoA + FAD <=> FADH2 + Crotonoyl-CoA (R01175, EC 1.3.3.6). Catalysed by acyl-CoA oxidase: JCQ34_09420.
Step 26: Crotonoyl-CoA <=> (S)-3-Hydroxybutanoyl-CoA. (S)-3-Hydroxybutanoyl-CoA <=> Crotonoyl-CoA + H2O (R03026, EC 4.2.1.17). Catalysed by enoyl-CoA hydratase: JCQ34_02365.
Step 27: (S)-3-Hydroxybutanoyl-CoA <=> Acetoacetyl-CoA. Reaction R01975.
Step 28: Acetoacetyl-CoA <=> Acetyl-CoA. 2 Acetyl-CoA <=> CoA + Acetoacetyl-CoA (R00238, EC 2.3.1.16, 2.3.1.9). Catalysed by acetyl-CoA C-acetyltransferase: JCQ34_01675, JCQ34_02405, JCQ34_09250, JCQ34_09430, JCQ34_13615; acetyl-CoA acyltransferase: JCQ34_07975.

Reaction sequence 2 (genes listed for only part of it):
Step 1: Acetyl-CoA => Malonyl-CoA. ATP + Acetyl-CoA + HCO3- <=> ADP + Orthophosphate + Malonyl-CoA (R00742, EC 6.4.1.2). Catalysed by acetyl-CoA/propionyl-CoA/long-chain acyl-CoA carboxylase, biotin carboxylase, biotin carboxyl carrier protein: JCQ34_04590, JCQ34_06175.
Step 2: Malonyl-CoA => Malonyl-[acyl-carrier protein]. Malonyl-CoA + Acyl-carrier protein <=> CoA + Malonyl-[acyl-carrier protein] (R01626, EC 2.3.1.39). Catalysed by [acyl-carrier-protein] S-malonyltransferase: JCQ34_11105.
Step 3: From the substrate of step 1: Acetyl-CoA => Acetyl-[acyl-carrier protein]. Reaction R01624.
Step 4: Acetyl-[acyl-carrier protein] + Malonyl-[acyl-carrier protein] => Acetoacetyl-[acp]. Acetyl-[acyl-carrier protein] + Malonyl-[acyl-carrier protein] <=> Acetoacetyl-[acp] + CO2 + Acyl-carrier protein (R04355, EC 2.3.1.179). Catalysed by 3-oxoacyl-[acyl-carrier-protein] synthase II: JCQ34_01235, fabF (JCQ34_11120).
  Alternative to steps 3-4: Acetyl-CoA + Malonyl-[acyl-carrier protein] => Acetoacetyl-[acp]. Acetyl-CoA + Malonyl-[acyl-carrier protein] <=> Acetoacetyl-[acp] + CoA + CO2 (R10707, EC 2.3.1.180). Catalysed by 3-oxoacyl-[acyl-carrier-protein] synthase III: JCQ34_11110, JCQ34_11920.

Further reactions:
  Acetoacetyl-[acp] => (3R)-3-Hydroxybutanoyl-[acyl-carrier protein]. (3R)-3-Hydroxybutanoyl-[acyl-carrier protein] + NADP+ <=> Acetoacetyl-[acp] + NADPH + H+ (R04533, EC 1.1.1.100). Catalysed by 3-oxoacyl-[acyl-carrier protein] reductase: JCQ34_09330, JCQ34_09435, JCQ34_13945, JCQ34_16665.
  Butyryl-[acp] + Malonyl-[acyl-carrier protein] => 3-Oxohexanoyl-[acp]. Butyryl-[acp] + Malonyl-[acyl-carrier protein] <=> 3-Oxohexanoyl-[acp] + CO2 + Acyl-carrier protein (R04952, EC 2.3.1.179). Catalysed by 3-oxoacyl-[acyl-carrier-protein] synthase II: JCQ34_01235, fabF.
  3-Oxohexanoyl-[acp] => (3R)-3-Hydroxyhexanoyl-[acyl-carrier protein]. (3R)-3-Hydroxyhexanoyl-[acyl-carrier protein] + NADP+ <=> 3-Oxohexanoyl-[acp] + NADPH + H+ (R04953, EC 1.1.1.100). Catalysed by 3-oxoacyl-[acyl-carrier protein] reductase: JCQ34_09330, JCQ34_09435, JCQ34_13945, JCQ34_16665.
  Hexanoyl-[acp] + Malonyl-[acyl-carrier protein] => 3-Oxooctanoyl-[acp]. Hexanoyl-[acp] + Malonyl-[acyl-carrier protein] <=> 3-Oxooctanoyl-[acp] + CO2 + Acyl-carrier protein (R04957, EC 2.3.1.179). Catalysed by 3-oxoacyl-[acyl-carrier-protein] synthase II: JCQ34_01235, fabF.
  3-Oxooctanoyl-[acp] => (3R)-3-Hydroxyoctanoyl-[acyl-carrier protein]. (3R)-3-Hydroxyoctanoyl-[acyl-carrier protein] + NADP+ <=> 3-Oxooctanoyl-[acp] + NADPH + H+ (R04536, EC 1.1.1.100). Catalysed by 3-oxoacyl-[acyl-carrier protein] reductase: JCQ34_09330, JCQ34_09435, JCQ34_13945, JCQ34_16665.
  Octanoyl-[acp] + Malonyl-[acyl-carrier protein] => 3-Oxodecanoyl-[acp]. Octanoyl-[acp] + Malonyl-[acyl-carrier protein] <=> 3-Oxodecanoyl-[acp] + CO2 + Acyl-carrier protein (R04960, EC 2.3.1.179). Catalysed by 3-oxoacyl-[acyl-carrier-protein] synthase II: JCQ34_01235, fabF.
  3-Oxodecanoyl-[acp] => (3R)-3-Hydroxydecanoyl-[acyl-carrier protein]. (3R)-3-Hydroxydecanoyl-[acyl-carrier protein] + NADP+ <=> 3-Oxodecanoyl-[acp] + NADPH (R04534, EC 1.1.1.100). Catalysed by 3-oxoacyl-[acyl-carrier protein] reductase: JCQ34_09330, JCQ34_09435, JCQ34_13945, JCQ34_16665.
  Decanoyl-[acp] + Malonyl-[acyl-carrier protein] => 3-Oxododecanoyl-[acp]. Decanoyl-[acp] + Malonyl-[acyl-carrier protein] <=> 3-Oxododecanoyl-[acp] + CO2 + Acyl-carrier protein (R04963, EC 2.3.1.179). Catalysed by 3-oxoacyl-[acyl-carrier-protein] synthase II: JCQ34_01235, fabF.
  3-Oxododecanoyl-[acp] => (3R)-3-Hydroxydodecanoyl-[acyl-carrier protein]. (3R)-3-Hydroxydodecanoyl-[acyl-carrier protein] + NADP+ <=> 3-Oxododecanoyl-[acp] + NADPH + H+ (R04964, EC 1.1.1.100). Catalysed by 3-oxoacyl-[acyl-carrier protein] reductase: JCQ34_09330, JCQ34_09435, JCQ34_13945, JCQ34_16665.
  Dodecanoyl-[acyl-carrier protein] + Malonyl-[acyl-carrier protein] => 3-Oxotetradecanoyl-[acp]. Dodecanoyl-[acyl-carrier protein] + Malonyl-[acyl-carrier protein] <=> 3-Oxotetradecanoyl-[acp] + CO2 + Acyl-carrier protein (R04726, EC 2.3.1.179). Catalysed by 3-oxoacyl-[acyl-carrier-protein] synthase II: JCQ34_01235, fabF.
  3-Oxotetradecanoyl-[acp] => (3R)-3-Hydroxytetradecanoyl-[acyl-carrier protein]. (3R)-3-Hydroxytetradecanoyl-[acyl-carrier protein] + NADP+ <=> 3-Oxotetradecanoyl-[acp] + NADPH + H+ (R04566, EC 1.1.1.100). Catalysed by 3-oxoacyl-[acyl-carrier protein] reductase: JCQ34_09330, JCQ34_09435, JCQ34_13945, JCQ34_16665.
  Tetradecanoyl-[acp] + Malonyl-[acyl-carrier protein] => 3-Oxohexadecanoyl-[acp]. Tetradecanoyl-[acp] + Malonyl-[acyl-carrier protein] <=> 3-Oxohexadecanoyl-[acp] + CO2 + Acyl-carrier protein (R04968, EC 2.3.1.179). Catalysed by 3-oxoacyl-[acyl-carrier-protein] synthase II: JCQ34_01235, fabF.
  3-Oxohexadecanoyl-[acp] => (3R)-3-Hydroxypalmitoyl-[acyl-carrier protein]. (3R)-3-Hydroxypalmitoyl-[acyl-carrier protein] + NADP+ <=> 3-Oxohexadecanoyl-[acp] + NADPH + H+ (R04543, EC 1.1.1.100). Catalysed by 3-oxoacyl-[acyl-carrier protein] reductase: JCQ34_09330, JCQ34_09435, JCQ34_13945, JCQ34_16665.
  (6Z,9Z,12Z,15Z,18Z,21Z)-Tetracosahexaenoyl-CoA => (2E,6Z,9Z,12Z,15Z,18Z,21Z)-Tetracosaheptaenoyl-CoA. (6Z,9Z,12Z,15Z,18Z,21Z)-Tetracosahexaenoyl-CoA + Oxygen <=> (2E,6Z,9Z,12Z,15Z,18Z,21Z)-Tetracosaheptaenoyl-CoA + Hydrogen peroxide (R07934, EC 1.3.3.6). Catalysed by acyl-CoA oxidase: JCQ34_09420.
  (6Z,9Z,12Z,15Z,18Z)-Tetracosapentaenoyl-CoA => (2E,6Z,9Z,12Z,15Z,18Z)-Tetracosahexaenoyl-CoA. (6Z,9Z,12Z,15Z,18Z)-Tetracosapentaenoyl-CoA + Oxygen <=> (2E,6Z,9Z,12Z,15Z,18Z)-Tetracosahexaenoyl-CoA + Hydrogen peroxide (R07950, EC 1.3.3.6). Catalysed by acyl-CoA oxidase: JCQ34_09420.
  Hexadecanoic acid => Palmitoyl-CoA. ATP + Hexadecanoic acid + CoA <=> AMP + Palmitoyl-CoA + Diphosphate (R01280, EC 6.2.1.3). Catalysed by long-chain-fatty-acid---CoA ligase: JCQ34_01670, JCQ34_04725, JCQ34_05950, JCQ34_07465.
  Hexadecanoyl-[acp] => 3-Oxostearoyl-[acp]. Hexadecanoyl-[acp] + Malonyl-[acyl-carrier protein] <=> 3-Oxostearoyl-[acp] + Acyl-carrier protein + CO2 (R07762, EC 2.3.1.179). Catalysed by 3-oxoacyl-[acyl-carrier-protein] synthase II: JCQ34_01235, fabF.
  3-Oxostearoyl-[acp] => (3R)-3-Hydroxyoctadecanoyl-[acyl-carrier protein]. 3-Oxostearoyl-[acp] + NADPH + H+ <=> (3R)-3-Hydroxyoctadecanoyl-[acyl-carrier protein] + NADP+ (R07763, EC 1.1.1.100). Catalysed by 3-oxoacyl-[acyl-carrier protein] reductase: JCQ34_09330, JCQ34_09435, JCQ34_13945, JCQ34_16665.
  Links Stearoyl-CoA and Oleoyl-CoA. Stearoyl-CoA + NADPH + H+ + Oxygen <=> Oleoyl-CoA + NADP+ + 2 H2O (R12048, EC 1.14.19.-). Catalysed by NADPH-dependent stearoyl-CoA 9-desaturase: JCQ34_16370.

This pathway is Fatty acid metabolism - Pseudarthrobacter defluvii.
KEGG pathway pdel01212
Class: Pathway map

Modules complete in this genome:
  beta-Oxidation, acyl-CoA synthesis (M00086)
